Path2Models BMID000000141936: Purine metabolism
Organism: Propionibacterium acnes TypeIA2 P.acn33
87 reactions and 99 genes.
The model assigns no subsystems; reactions are grouped by the KEGG pathway of their KEGG reaction, so a group may be only a fragment of its pathway. Arrows are two-way because the pipeline did not curate directions.

reaction | equation | compartment | EC | gene rule | PMID
ATP:pyruvate 2-O-phosphotransferase | pyruvate + ATP <-> H(+) + ADP + phosphoenolpyruvate | intracellular | 2.7.1.40 | TIA2EST2_03810 or TIA2EST2_04060 or MetaCyc_GJX4_752_MONOMER | -
GTP:pyruvate 2-O-phosphotransferase | H(+) + pyruvate + GTP <-> H(+) + GDP(2-) + phosphoenolpyruvate | intracellular | 2.7.1.40 | TIA2EST2_03810 or TIA2EST2_04060 | -
2'-Deoxyguanosine 5'-diphosphate:oxidized-thioredoxin 2'-oxidoreductase | thioredoxin + GDP(2-) <-> thioredoxin disulfide + H2O + dGDP | intracellular | 1.17.4.1 | TIA2EST2_05010 or TIA2EST2_10270 or TIA2EST2_10275 | -
ATP:dGMP phosphotransferase | dGDP + ADP <-> ATP + dGMP(2-) | intracellular | 2.7.4.12, 2.7.4.8 | TIA2EST2_05830 | -
2'-Deoxyguanosine 5'-monophosphate phosphohydrolase | H2O + dGMP(2-) <-> 2'-deoxyguanosine + phosphate | intracellular | 3.1.3.2, 3.1.3.31, 3.1.3.5, 3.1.3.6, 3.6.1.11 | TIA2EST2_10130 | -
Deoxyguanosine:orthophosphate ribosyltransferase | guanine + 2-deoxy-alpha-D-ribose 1-phosphate(2-) <-> 2'-deoxyguanosine + phosphate | intracellular | 2.4.2.1, 2.4.2.4 | TIA2EST2_08380 | -
dGTP triphosphohydrolase | H2O + dGTP(3-) <-> H(+) + triphosphate(4-) + 2'-deoxyguanosine | intracellular | 3.1.5.1 | TIA2EST2_04670 or MetaCyc_GJX4_922_MONOMER | -
ATP:deoxyguanosine 5'-phosphotransferase | H(+) + dGMP(2-) + ADP <-> ATP + 2'-deoxyguanosine | intracellular | 2.7.1.113, 2.7.1.74 | TIA2EST2_10130 | -
2'-Deoxyguanosine 5'-triphosphate diphosphohydrolase | H2O + dGTP(3-) <-> H(+) + diphosphate(3-) + dGMP(2-) | intracellular | 3.5.4.25, 3.6.1.-, 3.6.1.19, 3.6.1.23, 3.6.1.55, 3.6.1.56 | TIA2EST2_02640 or TIA2EST2_08130 | -
5-phosphoribosylamine:diphosphate phospho-alpha-D-ribosyltransferase (glutamate-amidating) | H2O + L-glutamine zwitterion + 5-phosphoribosyl diphosphate <-> diphosphate(3-) + 5-phosphonato-D-ribosylaminium(1-) + L-glutamate | intracellular | 2.4.2.14 | TIA2EST2_09585 or MetaCyc_GJX4_1915_MONOMER | -
Xanthosine-5'-phosphate:L-glutamine amido-ligase (AMP-forming) | H2O + 5'-xanthylate(2-) + ATP + L-glutamine zwitterion <-> 2 H(+) + diphosphate(3-) + GMP(3-) + AMP + L-glutamate | intracellular | 6.3.4.1, 6.3.5.2 | TIA2EST2_08585 or MetaCyc_GJX4_934_MONOMER or MetaCyc_GJX4_1713_MONOMER | -
5'-Phosphoribosylformylglycinamide:L-glutamine amido-ligase (ADP-forming) | H2O + ATP + L-glutamine zwitterion + N(2)-formyl-N(1)-(5-phospho-D-ribosyl)glycinamide(2-) <-> H(+) + 2-(Formamido)-N1-(5-prime-phosphoribosyl)acetamidine + ADP + L-glutamate + phosphate | intracellular | 6.3.5.3 | TIA2EST2_09620 or TIA2EST2_09665 or MetaCyc_GJX4_1931_MONOMER or MetaCyc_GJX4_1922_MONOMER | -
2-(Formamido)-N1-(5-phosphoribosyl)acetamidine cyclo-ligase (ADP-forming) | H(+) + ATP + 2-(Formamido)-N1-(5-prime-phosphoribosyl)acetamidine <-> H(+) + 5-amino-1-(5-phosphonato-D-ribosyl)imidazol-3-ium + ADP + phosphate | intracellular | 6.3.3.1 | TIA2EST2_09580 or MetaCyc_GJX4_1914_MONOMER | -
5-amino-1-(5-phospho-D-ribosyl)imidazole:carbon-dioxide ligase (ADP-forming) | 2 H(+) + 5-carboxylatoamino-1-(5-O-phosphonato-D-ribosyl)imidazole(3-) + ADP + phosphate <-> ATP + 5-amino-1-(5-phosphonato-D-ribosyl)imidazol-3-ium + bicarbonate | intracellular | 6.3.4.18 | TIA2EST2_08285 or MetaCyc_GJX4_1653_MONOMER | -
1-(5-phospho-D-ribosyl)-5-amino-4-imidazolecarboxylate carboxy-lyase | 2 H(+) + 5-amino-1-(5-phosphonato-D-ribosyl)imidazole-4-carboxylate <-> CO(2) + 5-amino-1-(5-phosphonato-D-ribosyl)imidazol-3-ium | intracellular | 4.1.1.21 | MetaCyc_GJX4_1652_MONOMER or MetaCyc_GJX4_1653_MONOMER | -
ATP:carbamate phosphotransferase | 2 H(+) + carbamoyl phosphate(2-) + ADP <-> CO(2) + NH4(+) + ATP | intracellular | 2.7.2.2 | TIA2EST2_02855 or MetaCyc_GJX4_569_MONOMER | -
allantoate amidinohydrolase (decarboxylating) | 2 H(+) + H2O + allantoate <-> CO(2) + NH4(+) + (S)-2-ureidoglycine | intracellular | 3.5.3.9 | MetaCyc_GJX4_2094_MONOMER | -
Ureidoglycine aminohydrolase | H2O + (S)-2-ureidoglycine <-> NH4(+) + (-)-ureidoglycolate | intracellular | 3.5.3.-, 3.5.3.9 | - | -
Deoxyadenosine aminohydrolase | H(+) + H2O + 2'-deoxyadenosine <-> NH4(+) + 2'-deoxyinosine | intracellular | 3.5.4.17, 3.5.4.4 | TIA2EST2_11060 or MetaCyc_GJX4_2209_MONOMER | -
Deoxyinosine:orthophosphate ribosyltransferase | hypoxanthine + 2-deoxy-alpha-D-ribose 1-phosphate(2-) <-> phosphate + 2'-deoxyinosine | intracellular | 2.4.2.1, 2.4.2.4 | TIA2EST2_08380 | -
Adenosine aminohydrolase | H(+) + H2O + adenosine <-> NH4(+) + inosine | intracellular | 3.5.4.4 | TIA2EST2_11060 or MetaCyc_GJX4_2209_MONOMER | -
Inosine 5'-monophosphate phosphohydrolase | inosine + phosphate <-> IMP(2-) + H2O | intracellular | 3.1.3.1, 3.1.3.31, 3.1.3.5 | TIA2EST2_10130 | -
IMP:L-aspartate ligase (GDP-forming) | H(+) + IMP(2-) + L-aspartate(1-) + GTP <-> 2 H(+) + GDP(2-) + N(6)-(1,2-dicarboxylatoethyl)-AMP(4-) + phosphate | intracellular | 6.3.4.4 | TIA2EST2_09700 or MetaCyc_GJX4_1938_MONOMER | -
N6-(1,2-dicarboxyethyl)AMP AMP-lyase (fumarate-forming) | AMP + fumarate(2-) <-> N(6)-(1,2-dicarboxylatoethyl)-AMP(4-) | intracellular | 4.3.2.2 | TIA2EST2_09690 or MetaCyc_GJX4_1936_MONOMER | -
ATP:GMP phosphotransferase | H(+) + GMP(3-) + ATP <-> GDP(2-) + ADP | intracellular | 2.7.4.8 | TIA2EST2_05830 or MetaCyc_GJX4_1156_MONOMER | -
polyribonucleotide:phosphate guanylyltransferase | A 3'-phosphopolynucleotide + phosphate <-> GDP(2-) + A 3'-phosphopolynucleotide | intracellular | 2.7.7.8 | TIA2EST2_07295 | -
polyribonucleotide:phosphate adenylyltransferase | A 3'-phosphopolynucleotide + phosphate <-> A 3'-phosphopolynucleotide + ADP | intracellular | 2.7.7.8 | TIA2EST2_07295 | -
ATP:polynucleotide adenylyltransferase | ATP + A 3'-phosphopolynucleotide <-> diphosphate(3-) + A 3'-phosphopolynucleotide | intracellular | 2.7.7.19, 2.7.7.48, 2.7.7.6 | TIA2EST2_05835 or TIA2EST2_08900 or TIA2EST2_09155 or TIA2EST2_09160 | -
GTP:RNA guanylyltransferase (DNA-directed) | A 3'-phosphopolynucleotide + GTP <-> diphosphate(3-) + A 3'-phosphopolynucleotide | intracellular | 2.7.7.48, 2.7.7.6 | TIA2EST2_05835 or TIA2EST2_08900 or TIA2EST2_09155 or TIA2EST2_09160 | -
Deoxyadenosine 5'-triphosphate:DNA deoxynucleotidyltransferase (DNA-directed) | diphosphate(3-) + DNA <-> dATP + DNA | intracellular | 2.7.7.7 | TIA2EST2_00010 or TIA2EST2_00985 or TIA2EST2_01185 or TIA2EST2_03570 or TIA2EST2_03835 or TIA2EST2_04385 or TIA2EST2_05620 | -
2'-Deoxyadenosine 5'-triphosphate:oxydized-thioredoxin 2'-oxidoreductase | thioredoxin + ATP <-> thioredoxin disulfide + H2O + dATP | intracellular | 1.17.4.2 | TIA2EST2_10360 | -
ATP:dADP phosphotransferase | ATP + dADP <-> dATP + ADP | intracellular | 2.7.4.6 | TIA2EST2_04060 or TIA2EST2_03810 or MetaCyc_GJX4_803_MONOMER | -
dATP:pyruvate 2-O-phosphotransferase | pyruvate + dATP <-> H(+) + dADP + phosphoenolpyruvate | intracellular | 2.7.1.40 | TIA2EST2_03810 or TIA2EST2_04060 | -
2'-Deoxyadenosine 5'-diphosphate:oxidized-thioredoxin 2'-oxidoreductase | thioredoxin + ADP <-> thioredoxin disulfide + H2O + dADP | intracellular | 1.17.4.1 | TIA2EST2_05010 or TIA2EST2_10270 or TIA2EST2_10275 or MetaCyc_GJX4_990_MONOMER or MetaCyc_GJX4_2045_MONOMER or MetaCyc_GJX4_2046_MONOMER | -
ATP:dAMP phosphotransferase | dADP + ADP <-> ATP + dAMP | intracellular | 2.7.4.11, 2.7.4.3 | TIA2EST2_08935 | -
2'-Deoxyadenosine 5'-monophosphate phosphohydrolase | H2O + dAMP <-> 2'-deoxyadenosine + phosphate | intracellular | 3.1.3.5 | TIA2EST2_10130 | -
Deoxyadenosine:orthophosphate ribosyltransferase | adenine + 2-deoxy-alpha-D-ribose 1-phosphate(2-) <-> 2'-deoxyadenosine + phosphate | intracellular | 2.4.2.1, 2.4.2.4 | TIA2EST2_08380 | -
ATP:deoxyadenosine 5'-phosphotransferase | H(+) + dAMP + ADP <-> ATP + 2'-deoxyadenosine | intracellular | 2.7.1.74, 2.7.1.76 | TIA2EST2_10130 | -
2'-Deoxyguanosine 5'-triphosphate:oxydized-thioredoxin 2'-oxidoreductase | thioredoxin + GTP <-> thioredoxin disulfide + H2O + dGTP(3-) | intracellular | 1.17.4.2 | TIA2EST2_10360 | -
ATP:dGDP phosphotransferase | H(+) + ATP + dGDP <-> dGTP(3-) + ADP | intracellular | 2.7.4.6 | TIA2EST2_04060 or TIA2EST2_03810 or MetaCyc_GJX4_803_MONOMER | -
Deoxyguanosine 5'-triphosphate:DNA deoxynucleotidyltransferase (DNA-directed) | diphosphate(3-) + DNA <-> dGTP(3-) + DNA | intracellular | 2.7.7.7 | TIA2EST2_00010 or TIA2EST2_00985 or TIA2EST2_01185 or TIA2EST2_03570 or TIA2EST2_03835 or TIA2EST2_04385 or TIA2EST2_05620 | -
dGTP:pyruvate 2-O-phosphotransferase | pyruvate + dGTP(3-) <-> H(+) + dGDP + phosphoenolpyruvate | intracellular | 2.7.1.40 | TIA2EST2_03810 or TIA2EST2_04060 | -
AMP:diphosphate phospho-D-ribosyltransferase | adenine + 5-phosphoribosyl diphosphate <-> diphosphate(3-) + AMP | intracellular | 2.4.2.7, 2.4.2.8 | TIA2EST2_05690 or MetaCyc_GJX4_1130_MONOMER | -
Xanthosine-5'-phosphate:ammonia ligase (AMP-forming) | 2 H(+) + diphosphate(3-) + GMP(3-) + AMP <-> NH4(+) + 5'-xanthylate(2-) + ATP | intracellular | 6.3.4.1, 6.3.5.2 | TIA2EST2_08585 or MetaCyc_GJX4_1713_MONOMER | -
IMP:NAD+ oxidoreductase | H(+) + NADH(2-) + 5'-xanthylate(2-) <-> IMP(2-) + H2O + NAD(+) | intracellular | 1.1.1.205 | TIA2EST2_03505 or TIA2EST2_08600 or TIA2EST2_08605 or MetaCyc_GJX4_1717_MONOMER or MetaCyc_GJX4_691_MONOMER or MetaCyc_GJX4_1716_MONOMER | -
IMP:diphosphate phospho-D-ribosyltransferase | hypoxanthine + 5-phosphoribosyl diphosphate <-> diphosphate(3-) + IMP(2-) | intracellular | 2.4.2.8 | TIA2EST2_01255 or MetaCyc_GJX4_247_MONOMER | -
Inosine 5'-triphosphate pyrophosphohydrolase | H2O + ITP(3-) <-> H(+) + diphosphate(3-) + IMP(2-) | intracellular | 3.6.1.-, 3.6.1.19, 3.6.1.8 | TIA2EST2_02640 or TIA2EST2_08130 | -
IMP 1,2-hydrolase (decyclizing) | IMP(2-) + H2O <-> 5-formamido-1-(5-phospho-D-ribosyl)imidazole-4-carboxamide(2-) | intracellular | 2.1.2.3, 3.5.4.10 | TIA2EST2_08505 or MetaCyc_GJX4_1697_MONOMER | -
10-Formyltetrahydrofolate:5'-phosphoribosyl-5-amino-4-imidazolecarboxamide formyltransferase | 10-formyltetrahydrofolate(2-) + 5-amino-1-(5-phospho-D-ribosyl)imidazole-4-carboxamide(2-) <-> 5-formamido-1-(5-phospho-D-ribosyl)imidazole-4-carboxamide(2-) + (6S)-5,6,7,8-tetrahydrofolate | intracellular | 2.1.2.3 | TIA2EST2_08505 or TIA2EST2_00225 or TIA2EST2_08510 or MetaCyc_GJX4_1697_MONOMER | -
5-formaminoimidazole-4-carboxamide-1-beta-D-ribofuranosyl 5'-monophosphate synthetase | ATP + 5-amino-1-(5-phospho-D-ribosyl)imidazole-4-carboxamide(2-) + formate <-> 5-formamido-1-(5-phospho-D-ribosyl)imidazole-4-carboxamide(2-) + ADP + phosphate | intracellular | 6.3.4.- | TIA2EST2_08505 | -
10-Formyltetrahydrofolate:5'-phosphoribosylglycinamide formyltransferase | H(+) + N(2)-formyl-N(1)-(5-phospho-D-ribosyl)glycinamide(2-) + (6S)-5,6,7,8-tetrahydrofolate <-> 10-formyltetrahydrofolate(2-) + N(1)-(5-phospho-D-ribosyl)glycinamide(1-) | intracellular | 2.1.2.2 | TIA2EST2_08510 or TIA2EST2_00225 or TIA2EST2_08505 or MetaCyc_GJX4_1698_MONOMER | -
5-Phospho-D-ribosylamine:glycine ligase (ADP-forming) | H(+) + N(1)-(5-phospho-D-ribosyl)glycinamide(1-) + ADP + phosphate <-> glycine + ATP + 5-phosphonato-D-ribosylaminium(1-) | intracellular | 6.3.4.13 | TIA2EST2_09695 or MetaCyc_GJX4_1669_MONOMER or MetaCyc_GJX4_1937_MONOMER | -
5'-Inosinate phosphoribohydrolase | hypoxanthine + D-ribose 5-phosphate <-> IMP(2-) + H2O | intracellular | 3.2.2.12 | TIA2EST2_01255 | -
XMP:pyrophosphate phosphoribosyltransferase | 9H-xanthine + 5-phosphoribosyl diphosphate <-> diphosphate(3-) + 5'-xanthylate(2-) | intracellular | 2.4.2.22, 2.4.2.8 | TIA2EST2_01255 | -
GMP:diphosphate 5-phospho-alpha-D-ribosyltransferase | guanine + 5-phosphoribosyl diphosphate <-> diphosphate(3-) + GMP(3-) | intracellular | 2.4.2.22, 2.4.2.7, 2.4.2.8 | TIA2EST2_01255 or TIA2EST2_05690 or MetaCyc_GJX4_247_MONOMER | -
Guanosine 5'-monophosphate phosphohydrolase | guanosine + phosphate <-> GMP(3-) + H2O | intracellular | 3.1.3.1, 3.1.3.2, 3.1.3.25, 3.1.3.31, 3.1.3.5, 3.1.3.6, 3.6.1.11 | TIA2EST2_10130 | -
GTP diphosphohydrolase (diphosphate-forming) | H2O + GTP <-> H(+) + diphosphate(3-) + GMP(3-) | intracellular | 3.5.4.25, 3.6.1.19, 3.6.1.55, 3.6.1.8, 3.6.1.9 | TIA2EST2_02640 or TIA2EST2_08130 | -
XTP pyrophosphohydrolase | H(+) + diphosphate(3-) + 5'-xanthylate(2-) <-> XTP(3-) + H2O | intracellular | 3.6.1.-, 3.6.1.19 | TIA2EST2_02640 or TIA2EST2_08130 | -
2'-Deoxyinosine-5'-triphosphate pyrophosphohydrolase | dITP + H2O <-> H(+) + diphosphate(3-) + dIMP | intracellular | 3.6.1.-, 3.6.1.19 | TIA2EST2_02640 or TIA2EST2_08130 | -
1-(5'-Phosphoribosyl)-5-amino-4-imidazolecarboxamide:pyrophosphate phosphoribosyltransferase | 5-phosphoribosyl diphosphate + 5-amino-4-imidazolecarboxyamide <-> diphosphate(3-) + 5-amino-1-(5-phospho-D-ribosyl)imidazole-4-carboxamide(2-) | intracellular | 2.4.2.7 | TIA2EST2_05690 | -
1-(5'-Phosphoribosyl)-5-amino-4-(N-succinocarboxamide)-imidazole AMP-lyase | (2S)-2-[5-amino-1-(5-O-phosphonato-beta-D-ribosyl)imidazole-4-carboxamido]succinate <-> 5-amino-1-(5-phospho-D-ribosyl)imidazole-4-carboxamide(2-) + fumarate(2-) | intracellular | 4.3.2.2 | TIA2EST2_09690 or MetaCyc_GJX4_1936_MONOMER | -
guanosine-3',5'-bis(diphosphate) 3'-diphosphohydrolase | H(+) + guanosine 3',5'-bis(diphosphate) + H2O <-> diphosphate(3-) + GDP(2-) | intracellular | 3.1.7.2 | MetaCyc_GJX4_1131_MONOMER | -
ATP:GDP phosphotransferase | H(+) + GTP + ADP <-> ATP + GDP(2-) | intracellular | 2.7.4.6, 2.7.4.8 | TIA2EST2_04060 or TIA2EST2_03810 or MetaCyc_GJX4_803_MONOMER | -
GTP phosphohydrolase | H(+) + H2O + GTP <-> H(+) + GDP(2-) + phosphate | intracellular | 3.6.1.15, 3.6.1.3, 3.6.1.5, 3.6.5.-, 3.6.5.1, 3.6.5.2, 3.6.5.3, 3.6.5.4, 3.6.5.5, 3.6.5.6, 3.6.5.n1 | MetaCyc_GJX4_812_MONOMER or MetaCyc_GJX4_1176_MONOMER or MetaCyc_GJX4_1237_MONOMER or MetaCyc_GJX4_1624_MONOMER or MetaCyc_GJX4_1927_MONOMER | -
Xanthosine 5'-phosphate phosphohydrolase | H2O + 5'-xanthylate(2-) <-> xanthosine + phosphate | intracellular | 3.1.3.5 | TIA2EST2_10130 | -
Xanthosine:orthophosphate ribosyltransferase | 9H-xanthine + alpha-D-ribose 1-phosphate(2-) <-> xanthosine + phosphate | intracellular | 2.4.2.-, 2.4.2.1 | TIA2EST2_08380 | -
inosine:phosphate alpha-D-ribosyltransferase | hypoxanthine + alpha-D-ribose 1-phosphate(2-) <-> inosine + phosphate | intracellular | 2.4.2.1, 2.4.2.15, 2.4.2.44 | TIA2EST2_08380 | -
(S)-Ureidoglycolate:NADP+ oxidoreductase | H(+) + oxalurate + NADPH <-> (-)-ureidoglycolate + NADP(+) | intracellular | 1.1.1.154 | - | -
ATP:D-ribose-5-phosphate diphosphotransferase | H(+) + AMP + 5-phosphoribosyl diphosphate <-> ATP + D-ribose 5-phosphate | intracellular | 2.7.6.1 | TIA2EST2_02575 or MetaCyc_GJX4_509_MONOMER | -
D-Ribose 1,5-phosphomutase | alpha-D-ribose 1-phosphate(2-) <-> D-ribose 5-phosphate | intracellular | 5.4.2.2, 5.4.2.7 | TIA2EST2_05400 | -
ADP-ribose ribophosphohydrolase | H2O + ADP-D-ribose <-> 2 H(+) + AMP + D-ribose 5-phosphate | intracellular | 3.6.1.-, 3.6.1.13, 3.6.1.21, 3.6.1.53 | TIA2EST2_06840 | -
1-(5-Phosphoribosyl)-5-amino-4-carboxyimidazole:L-aspartate ligase (ADP-forming) | H(+) + (2S)-2-[5-amino-1-(5-O-phosphonato-beta-D-ribosyl)imidazole-4-carboxamido]succinate + ADP + phosphate <-> ATP + L-aspartate(1-) + 5-amino-1-(5-phosphonato-D-ribosyl)imidazole-4-carboxylate | intracellular | 6.3.2.6 | TIA2EST2_09670 or MetaCyc_GJX4_1932_MONOMER | -
5-carboxyamino-1-(5-phospho-D-ribosyl)imidazole carboxymutase | 5-amino-1-(5-phosphonato-D-ribosyl)imidazole-4-carboxylate <-> 5-carboxylatoamino-1-(5-O-phosphonato-D-ribosyl)imidazole(3-) | intracellular | 5.4.99.18 | TIA2EST2_08280 or MetaCyc_GJX4_1652_MONOMER | -
ATP:ADP phosphatransferase | ATP + ADP <-> ATP + ADP | intracellular | 2.4.2.12, 2.7.4.6, 3.6.4.10 | TIA2EST2_04060 or TIA2EST2_03810 | -
ATP:AMP phosphotransferase | AMP + ATP <-> 2 ADP | intracellular | 2.7.4.3 | TIA2EST2_08935 or MetaCyc_GJX4_1779_MONOMER | -
ATP:IDP phosphotransferase | H(+) + ATP + IDP <-> ITP(3-) + ADP | intracellular | 2.7.4.6 | TIA2EST2_04060 | -
guanosine 3'-diphosphate 5'-triphosphate 5'-phosphohydrolase | 2 H(+) + guanosine 3',5'-bis(diphosphate) + phosphate <-> H(+) + guanosine 3'-diphosphate 5'-triphosphate + H2O | intracellular | 3.6.1.11, 3.6.1.40 | TIA2EST2_02665 | -
ATP:GTP 3'-diphosphotransferase | H(+) + AMP + guanosine 3'-diphosphate 5'-triphosphate <-> ATP + GTP | intracellular | 2.7.6.5 | TIA2EST2_05705 or MetaCyc_GJX4_1131_MONOMER | -
ATP:dIDP phosphotransferase | dIDP + ATP <-> dITP + ADP | intracellular | 2.7.4.6 | TIA2EST2_04060 | -
ATP:adenosine 5'-phosphotransferase | H(+) + AMP + ADP <-> adenosine + ATP | intracellular | 2.7.1.20, 2.7.1.74 | TIA2EST2_10130 | -
Adenosine 5'-monophosphate phosphohydrolase | adenosine + phosphate <-> AMP + H2O | intracellular | 3.1.3.1, 3.1.3.2, 3.1.3.31, 3.1.3.5, 3.1.3.6, 3.6.1.11, 3.6.1.5, 3.6.1.9 | TIA2EST2_10130 | -
Adenosine:phosphate alpha-D-ribosyltransferase | adenosine + phosphate <-> adenine + alpha-D-ribose 1-phosphate(2-) | intracellular | 2.4.2.1, 2.4.2.28 | TIA2EST2_08380 | -
Adenosine ribohydrolase | H2O + adenosine <-> adenine + beta-D-ribose | intracellular | 3.2.2.1, 3.2.2.7, 3.2.2.8 | TIA2EST2_08380 | -
guanosine:phosphate alpha-D-ribosyltransferase | guanine + alpha-D-ribose 1-phosphate(2-) <-> guanosine + phosphate | intracellular | 2.4.2.1, 2.4.2.15 | TIA2EST2_08380 or MetaCyc_GJX4_1672_MONOMER | -
ATP phosphohydrolase | H2O + ATP <-> H(+) + ADP + phosphate | intracellular | 3.6.3.6 | MetaCyc_GJX4_340_MONOMER or MetaCyc_GJX4_1232_MONOMER or MetaCyc_GJX4_1304_MONOMER or MetaCyc_GJX4_1624_MONOMER or MetaCyc_GJX4_1733_MONOMER or MetaCyc_GJX4_2036_MONOMER or MetaCyc_GJX4_425_MONOMER or MetaCyc_GJX4_1721_MONOMER or MetaCyc_GJX4_1722_MONOMER | -
Carbamoyl-phosphate:oxamate carbamoyltransferase | oxalurate + phosphate <-> carbamoyl phosphate(2-) + oxamate | intracellular | 2.1.3.5 | - | -
Allantoin amidohydrolase | H2O + Allantoin <-> H(+) + allantoate | intracellular | 3.5.2.5 | MetaCyc_GJX4_962_MONOMER | -